Organism: Homo sapiens

Associated metabolites:
TG(20:4(5Z,8Z,11Z,14Z)/20:0/22:5(4Z,7Z,10Z,13Z,16Z)); TG(20:4(5Z,8Z,11Z,14Z)/20:0/18:3(9Z,12Z,15Z)); TG(20:4(5Z,8Z,11Z,14Z)/20:0/18:4(6Z,9Z,12Z,15Z)); TG(20:4(5Z,8Z,11Z,14Z)/20:0/20:4(8Z,11Z,14Z,17Z)); TG(20:4(5Z,8Z,11Z,14Z)/20:0/20:5(5Z,8Z,11Z,14Z,17Z)); TG(20:4(5Z,8Z,11Z,14Z)/20:0/22:5(7Z,10Z,13Z,16Z,19Z)); TG(20:4(5Z,8Z,11Z,14Z)/20:0/22:6(4Z,7Z,10Z,13Z,16Z,19Z)); TG(20:4(5Z,8Z,11Z,14Z)/20:0/O-18:0); TG(20:4(5Z,8Z,11Z,14Z)/22:0/20:4(5Z,8Z,11Z,14Z)); TG(20:4(5Z,8Z,11Z,14Z)/22:0/22:2(13Z,16Z)); TG(20:4(5Z,8Z,11Z,14Z)/22:0/22:4(7Z,10Z,13Z,16Z)); TG(20:4(5Z,8Z,11Z,14Z)/22:0/22:5(4Z,7Z,10Z,13Z,16Z)); TG(20:4(5Z,8Z,11Z,14Z)/22:0/18:3(9Z,12Z,15Z)); TG(20:4(5Z,8Z,11Z,14Z)/22:0/18:4(6Z,9Z,12Z,15Z)); TG(20:4(5Z,8Z,11Z,14Z)/22:0/20:4(8Z,11Z,14Z,17Z)); TG(20:4(5Z,8Z,11Z,14Z)/22:0/20:5(5Z,8Z,11Z,14Z,17Z)); TG(20:4(5Z,8Z,11Z,14Z)/22:0/22:5(7Z,10Z,13Z,16Z,19Z)); TG(20:4(5Z,8Z,11Z,14Z)/22:0/22:6(4Z,7Z,10Z,13Z,16Z,19Z)); TG(20:4(5Z,8Z,11Z,14Z)/22:0/O-18:0); TG(20:4(5Z,8Z,11Z,14Z)/24:0/20:4(5Z,8Z,11Z,14Z)); TG(20:4(5Z,8Z,11Z,14Z)/24:0/22:2(13Z,16Z)); TG(20:4(5Z,8Z,11Z,14Z)/24:0/22:4(7Z,10Z,13Z,16Z)); TG(20:4(5Z,8Z,11Z,14Z)/24:0/22:5(4Z,7Z,10Z,13Z,16Z)); TG(20:4(5Z,8Z,11Z,14Z)/24:0/18:3(9Z,12Z,15Z)); TG(20:4(5Z,8Z,11Z,14Z)/24:0/18:4(6Z,9Z,12Z,15Z)); TG(20:4(5Z,8Z,11Z,14Z)/24:0/20:4(8Z,11Z,14Z,17Z)); TG(20:4(5Z,8Z,11Z,14Z)/24:0/20:5(5Z,8Z,11Z,14Z,17Z)); TG(20:4(5Z,8Z,11Z,14Z)/24:0/22:5(7Z,10Z,13Z,16Z,19Z)); TG(20:4(5Z,8Z,11Z,14Z)/24:0/22:6(4Z,7Z,10Z,13Z,16Z,19Z)); TG(20:4(5Z,8Z,11Z,14Z)/24:0/O-18:0); TG(20:4(5Z,8Z,11Z,14Z)/14:1(9Z)/20:4(5Z,8Z,11Z,14Z)); TG(20:4(5Z,8Z,11Z,14Z)/14:1(9Z)/22:2(13Z,16Z)); TG(20:4(5Z,8Z,11Z,14Z)/14:1(9Z)/22:4(7Z,10Z,13Z,16Z)); TG(20:4(5Z,8Z,11Z,14Z)/14:1(9Z)/22:5(4Z,7Z,10Z,13Z,16Z)); TG(20:4(5Z,8Z,11Z,14Z)/14:1(9Z)/18:3(9Z,12Z,15Z)); TG(20:4(5Z,8Z,11Z,14Z)/14:1(9Z)/18:4(6Z,9Z,12Z,15Z)); TG(20:4(5Z,8Z,11Z,14Z)/14:1(9Z)/20:4(8Z,11Z,14Z,17Z)); TG(20:4(5Z,8Z,11Z,14Z)/14:1(9Z)/20:5(5Z,8Z,11Z,14Z,17Z)); TG(20:4(5Z,8Z,11Z,14Z)/14:1(9Z)/22:5(7Z,10Z,13Z,16Z,19Z)); TG(20:4(5Z,8Z,11Z,14Z)/14:1(9Z)/22:6(4Z,7Z,10Z,13Z,16Z,19Z)); TG(20:4(5Z,8Z,11Z,14Z)/14:1(9Z)/O-18:0); TG(20:4(5Z,8Z,11Z,14Z)/16:1(9Z)/20:4(5Z,8Z,11Z,14Z)); TG(20:4(5Z,8Z,11Z,14Z)/16:1(9Z)/22:2(13Z,16Z)); TG(20:4(5Z,8Z,11Z,14Z)/16:1(9Z)/22:4(7Z,10Z,13Z,16Z)); TG(20:4(5Z,8Z,11Z,14Z)/16:1(9Z)/22:5(4Z,7Z,10Z,13Z,16Z)); TG(20:4(5Z,8Z,11Z,14Z)/16:1(9Z)/18:3(9Z,12Z,15Z)); TG(20:4(5Z,8Z,11Z,14Z)/16:1(9Z)/18:4(6Z,9Z,12Z,15Z)); TG(20:4(5Z,8Z,11Z,14Z)/16:1(9Z)/20:4(8Z,11Z,14Z,17Z)); TG(20:4(5Z,8Z,11Z,14Z)/16:1(9Z)/20:5(5Z,8Z,11Z,14Z,17Z)); TG(20:4(5Z,8Z,11Z,14Z)/16:1(9Z)/22:5(7Z,10Z,13Z,16Z,19Z)); TG(20:4(5Z,8Z,11Z,14Z)/16:1(9Z)/22:6(4Z,7Z,10Z,13Z,16Z,19Z)); TG(20:4(5Z,8Z,11Z,14Z)/16:1(9Z)/O-18:0); TG(20:4(5Z,8Z,11Z,14Z)/18:1(11Z)/22:2(13Z,16Z)); TG(20:4(5Z,8Z,11Z,14Z)/18:1(11Z)/22:4(7Z,10Z,13Z,16Z)); TG(20:4(5Z,8Z,11Z,14Z)/18:1(11Z)/22:5(4Z,7Z,10Z,13Z,16Z)); TG(20:4(5Z,8Z,11Z,14Z)/18:1(11Z)/18:3(9Z,12Z,15Z)); TG(20:4(5Z,8Z,11Z,14Z)/18:1(11Z)/18:4(6Z,9Z,12Z,15Z)); TG(20:4(5Z,8Z,11Z,14Z)/18:1(11Z)/20:4(8Z,11Z,14Z,17Z)); TG(20:4(5Z,8Z,11Z,14Z)/18:1(11Z)/20:5(5Z,8Z,11Z,14Z,17Z)); TG(20:4(5Z,8Z,11Z,14Z)/18:1(11Z)/22:5(7Z,10Z,13Z,16Z,19Z)); TG(20:4(5Z,8Z,11Z,14Z)/18:1(11Z)/22:6(4Z,7Z,10Z,13Z,16Z,19Z)); TG(20:4(5Z,8Z,11Z,14Z)/18:1(11Z)/O-18:0); TG(20:4(5Z,8Z,11Z,14Z)/18:1(9Z)/20:4(5Z,8Z,11Z,14Z)); TG(20:4(5Z,8Z,11Z,14Z)/18:1(9Z)/22:2(13Z,16Z)); TG(20:4(5Z,8Z,11Z,14Z)/18:1(9Z)/22:4(7Z,10Z,13Z,16Z)); TG(20:4(5Z,8Z,11Z,14Z)/18:1(9Z)/22:5(4Z,7Z,10Z,13Z,16Z)); TG(20:4(5Z,8Z,11Z,14Z)/18:1(9Z)/18:4(6Z,9Z,12Z,15Z)); TG(20:4(5Z,8Z,11Z,14Z)/18:1(9Z)/20:4(8Z,11Z,14Z,17Z)); TG(20:4(5Z,8Z,11Z,14Z)/18:1(9Z)/O-18:0); TG(20:4(5Z,8Z,11Z,14Z)/20:1(11Z)/20:4(5Z,8Z,11Z,14Z)); TG(20:4(5Z,8Z,11Z,14Z)/20:1(11Z)/22:2(13Z,16Z)); TG(20:4(5Z,8Z,11Z,14Z)/20:1(11Z)/22:4(7Z,10Z,13Z,16Z)); TG(20:4(5Z,8Z,11Z,14Z)/20:1(11Z)/22:5(4Z,7Z,10Z,13Z,16Z)); TG(20:4(5Z,8Z,11Z,14Z)/20:1(11Z)/18:3(9Z,12Z,15Z)); TG(20:4(5Z,8Z,11Z,14Z)/20:1(11Z)/18:4(6Z,9Z,12Z,15Z)); TG(20:4(5Z,8Z,11Z,14Z)/20:1(11Z)/20:4(8Z,11Z,14Z,17Z)); TG(20:4(5Z,8Z,11Z,14Z)/20:1(11Z)/20:5(5Z,8Z,11Z,14Z,17Z)); TG(20:4(5Z,8Z,11Z,14Z)/20:1(11Z)/22:5(7Z,10Z,13Z,16Z,19Z)); TG(20:4(5Z,8Z,11Z,14Z)/20:1(11Z)/22:6(4Z,7Z,10Z,13Z,16Z,19Z)); TG(20:4(5Z,8Z,11Z,14Z)/20:1(11Z)/O-18:0); TG(20:4(5Z,8Z,11Z,14Z)/20:3(5Z,8Z,11Z)/20:4(5Z,8Z,11Z,14Z)); TG(20:4(5Z,8Z,11Z,14Z)/20:3(5Z,8Z,11Z)/22:2(13Z,16Z)); TG(20:4(5Z,8Z,11Z,14Z)/20:3(5Z,8Z,11Z)/22:4(7Z,10Z,13Z,16Z)); TG(20:4(5Z,8Z,11Z,14Z)/20:3(5Z,8Z,11Z)/22:5(4Z,7Z,10Z,13Z,16Z)); TG(20:4(5Z,8Z,11Z,14Z)/20:3(5Z,8Z,11Z)/18:3(9Z,12Z,15Z)); TG(20:4(5Z,8Z,11Z,14Z)/20:3(5Z,8Z,11Z)/18:4(6Z,9Z,12Z,15Z)); TG(20:4(5Z,8Z,11Z,14Z)/20:3(5Z,8Z,11Z)/20:4(8Z,11Z,14Z,17Z)); TG(20:4(5Z,8Z,11Z,14Z)/20:3(5Z,8Z,11Z)/20:5(5Z,8Z,11Z,14Z,17Z)); TG(20:4(5Z,8Z,11Z,14Z)/20:3(5Z,8Z,11Z)/22:5(7Z,10Z,13Z,16Z,19Z)); TG(20:4(5Z,8Z,11Z,14Z)/20:3(5Z,8Z,11Z)/22:6(4Z,7Z,10Z,13Z,16Z,19Z)); TG(20:4(5Z,8Z,11Z,14Z)/20:3(5Z,8Z,11Z)/O-18:0); TG(20:4(5Z,8Z,11Z,14Z)/22:1(13Z)/20:4(5Z,8Z,11Z,14Z)); TG(20:4(5Z,8Z,11Z,14Z)/22:1(13Z)/22:2(13Z,16Z)); TG(20:4(5Z,8Z,11Z,14Z)/22:1(13Z)/22:4(7Z,10Z,13Z,16Z)); TG(20:4(5Z,8Z,11Z,14Z)/22:1(13Z)/22:5(4Z,7Z,10Z,13Z,16Z)); TG(20:4(5Z,8Z,11Z,14Z)/22:1(13Z)/18:3(9Z,12Z,15Z)); TG(20:4(5Z,8Z,11Z,14Z)/22:1(13Z)/18:4(6Z,9Z,12Z,15Z)); TG(20:4(5Z,8Z,11Z,14Z)/22:1(13Z)/20:4(8Z,11Z,14Z,17Z)); TG(20:4(5Z,8Z,11Z,14Z)/22:1(13Z)/20:5(5Z,8Z,11Z,14Z,17Z)); TG(20:4(5Z,8Z,11Z,14Z)/22:1(13Z)/22:5(7Z,10Z,13Z,16Z,19Z)); TG(20:4(5Z,8Z,11Z,14Z)/22:1(13Z)/22:6(4Z,7Z,10Z,13Z,16Z,19Z)); TG(20:4(5Z,8Z,11Z,14Z)/22:1(13Z)/O-18:0); TG(20:4(5Z,8Z,11Z,14Z)/24:1(15Z)/20:4(5Z,8Z,11Z,14Z)); TG(20:4(5Z,8Z,11Z,14Z)/24:1(15Z)/22:2(13Z,16Z)); TG(20:4(5Z,8Z,11Z,14Z)/24:1(15Z)/22:4(7Z,10Z,13Z,16Z)); TG(20:4(5Z,8Z,11Z,14Z)/24:1(15Z)/22:5(4Z,7Z,10Z,13Z,16Z)); TG(20:4(5Z,8Z,11Z,14Z)/24:1(15Z)/18:3(9Z,12Z,15Z)); TG(20:4(5Z,8Z,11Z,14Z)/24:1(15Z)/18:4(6Z,9Z,12Z,15Z)); TG(20:4(5Z,8Z,11Z,14Z)/24:1(15Z)/20:4(8Z,11Z,14Z,17Z)); TG(20:4(5Z,8Z,11Z,14Z)/24:1(15Z)/20:5(5Z,8Z,11Z,14Z,17Z)); TG(20:4(5Z,8Z,11Z,14Z)/24:1(15Z)/22:5(7Z,10Z,13Z,16Z,19Z)); TG(20:4(5Z,8Z,11Z,14Z)/24:1(15Z)/22:6(4Z,7Z,10Z,13Z,16Z,19Z)); TG(20:4(5Z,8Z,11Z,14Z)/24:1(15Z)/O-18:0); TG(20:4(5Z,8Z,11Z,14Z)/18:2(9Z,12Z)/20:4(5Z,8Z,11Z,14Z)); TG(20:4(5Z,8Z,11Z,14Z)/18:2(9Z,12Z)/22:2(13Z,16Z)); TG(20:4(5Z,8Z,11Z,14Z)/18:2(9Z,12Z)/22:4(7Z,10Z,13Z,16Z)); TG(20:4(5Z,8Z,11Z,14Z)/18:2(9Z,12Z)/22:5(4Z,7Z,10Z,13Z,16Z)); TG(20:4(5Z,8Z,11Z,14Z)/18:2(9Z,12Z)/18:4(6Z,9Z,12Z,15Z)); TG(20:4(5Z,8Z,11Z,14Z)/18:2(9Z,12Z)/20:4(8Z,11Z,14Z,17Z)); TG(20:4(5Z,8Z,11Z,14Z)/18:2(9Z,12Z)/O-18:0); TG(20:4(5Z,8Z,11Z,14Z)/18:3(6Z,9Z,12Z)/20:4(5Z,8Z,11Z,14Z)); TG(20:4(5Z,8Z,11Z,14Z)/18:3(6Z,9Z,12Z)/22:2(13Z,16Z)); TG(20:4(5Z,8Z,11Z,14Z)/18:3(6Z,9Z,12Z)/22:4(7Z,10Z,13Z,16Z)); TG(20:4(5Z,8Z,11Z,14Z)/18:3(6Z,9Z,12Z)/22:5(4Z,7Z,10Z,13Z,16Z)); TG(20:4(5Z,8Z,11Z,14Z)/18:3(6Z,9Z,12Z)/18:3(9Z,12Z,15Z)); TG(20:4(5Z,8Z,11Z,14Z)/18:3(6Z,9Z,12Z)/18:4(6Z,9Z,12Z,15Z)); TG(20:4(5Z,8Z,11Z,14Z)/18:3(6Z,9Z,12Z)/20:4(8Z,11Z,14Z,17Z)); TG(20:4(5Z,8Z,11Z,14Z)/18:3(6Z,9Z,12Z)/20:5(5Z,8Z,11Z,14Z,17Z)); TG(20:4(5Z,8Z,11Z,14Z)/18:3(6Z,9Z,12Z)/22:5(7Z,10Z,13Z,16Z,19Z)); TG(20:4(5Z,8Z,11Z,14Z)/18:3(6Z,9Z,12Z)/22:6(4Z,7Z,10Z,13Z,16Z,19Z)); TG(20:4(5Z,8Z,11Z,14Z)/18:3(6Z,9Z,12Z)/O-18:0); TG(20:4(5Z,8Z,11Z,14Z)/20:2n6/20:4(5Z,8Z,11Z,14Z)); TG(20:4(5Z,8Z,11Z,14Z)/20:2n6/22:2(13Z,16Z)); TG(20:4(5Z,8Z,11Z,14Z)/20:2n6/22:4(7Z,10Z,13Z,16Z)); TG(20:4(5Z,8Z,11Z,14Z)/20:2n6/22:5(4Z,7Z,10Z,13Z,16Z)); TG(20:4(5Z,8Z,11Z,14Z)/20:2n6/18:3(9Z,12Z,15Z)); TG(20:4(5Z,8Z,11Z,14Z)/20:2n6/18:4(6Z,9Z,12Z,15Z)); TG(20:4(5Z,8Z,11Z,14Z)/20:2n6/20:4(8Z,11Z,14Z,17Z)); TG(20:4(5Z,8Z,11Z,14Z)/20:2n6/20:5(5Z,8Z,11Z,14Z,17Z)); TG(20:4(5Z,8Z,11Z,14Z)/20:2n6/22:5(7Z,10Z,13Z,16Z,19Z)); TG(20:4(5Z,8Z,11Z,14Z)/20:2n6/22:6(4Z,7Z,10Z,13Z,16Z,19Z)); TG(20:4(5Z,8Z,11Z,14Z)/20:2n6/O-18:0); TG(20:4(5Z,8Z,11Z,14Z)/20:3n6/20:4(5Z,8Z,11Z,14Z)); TG(20:4(5Z,8Z,11Z,14Z)/20:3n6/22:2(13Z,16Z)); TG(20:4(5Z,8Z,11Z,14Z)/20:3n6/22:4(7Z,10Z,13Z,16Z)); TG(20:4(5Z,8Z,11Z,14Z)/20:3n6/22:5(4Z,7Z,10Z,13Z,16Z)); TG(20:4(5Z,8Z,11Z,14Z)/20:3n6/18:3(9Z,12Z,15Z)); TG(20:4(5Z,8Z,11Z,14Z)/20:3n6/18:4(6Z,9Z,12Z,15Z)); TG(20:4(5Z,8Z,11Z,14Z)/20:3n6/20:4(8Z,11Z,14Z,17Z)); TG(20:4(5Z,8Z,11Z,14Z)/20:3n6/20:5(5Z,8Z,11Z,14Z,17Z)); TG(20:4(5Z,8Z,11Z,14Z)/20:3n6/22:5(7Z,10Z,13Z,16Z,19Z)); TG(20:4(5Z,8Z,11Z,14Z)/20:3n6/22:6(4Z,7Z,10Z,13Z,16Z,19Z)); TG(20:4(5Z,8Z,11Z,14Z)/20:3n6/O-18:0); TG(20:4(5Z,8Z,11Z,14Z)/20:4(5Z,8Z,11Z,14Z)/22:2(13Z,16Z)); TG(20:4(5Z,8Z,11Z,14Z)/20:4(5Z,8Z,11Z,14Z)/22:4(7Z,10Z,13Z,16Z)); TG(20:4(5Z,8Z,11Z,14Z)/20:4(5Z,8Z,11Z,14Z)/22:5(4Z,7Z,10Z,13Z,16Z)); TG(20:4(5Z,8Z,11Z,14Z)/20:4(5Z,8Z,11Z,14Z)/18:4(6Z,9Z,12Z,15Z)); TG(20:4(5Z,8Z,11Z,14Z)/20:4(5Z,8Z,11Z,14Z)/20:4(8Z,11Z,14Z,17Z)); TG(20:4(5Z,8Z,11Z,14Z)/20:4(5Z,8Z,11Z,14Z)/20:5(5Z,8Z,11Z,14Z,17Z)); TG(20:4(5Z,8Z,11Z,14Z)/20:4(5Z,8Z,11Z,14Z)/22:5(7Z,10Z,13Z,16Z,19Z)); TG(20:4(5Z,8Z,11Z,14Z)/20:4(5Z,8Z,11Z,14Z)/O-18:0); TG(20:4(5Z,8Z,11Z,14Z)/22:2(13Z,16Z)/20:4(5Z,8Z,11Z,14Z)); TG(20:4(5Z,8Z,11Z,14Z)/22:2(13Z,16Z)/22:2(13Z,16Z)); TG(20:4(5Z,8Z,11Z,14Z)/22:2(13Z,16Z)/22:4(7Z,10Z,13Z,16Z)); TG(20:4(5Z,8Z,11Z,14Z)/22:2(13Z,16Z)/22:5(4Z,7Z,10Z,13Z,16Z)); TG(20:4(5Z,8Z,11Z,14Z)/22:2(13Z,16Z)/18:3(9Z,12Z,15Z)); TG(20:4(5Z,8Z,11Z,14Z)/22:2(13Z,16Z)/18:4(6Z,9Z,12Z,15Z)); TG(20:4(5Z,8Z,11Z,14Z)/22:2(13Z,16Z)/20:4(8Z,11Z,14Z,17Z)); TG(20:4(5Z,8Z,11Z,14Z)/22:2(13Z,16Z)/20:5(5Z,8Z,11Z,14Z,17Z)); TG(20:4(5Z,8Z,11Z,14Z)/22:2(13Z,16Z)/22:5(7Z,10Z,13Z,16Z,19Z)); TG(20:4(5Z,8Z,11Z,14Z)/22:2(13Z,16Z)/22:6(4Z,7Z,10Z,13Z,16Z,19Z)); TG(20:4(5Z,8Z,11Z,14Z)/22:2(13Z,16Z)/O-18:0); TG(20:4(5Z,8Z,11Z,14Z)/22:4(7Z,10Z,13Z,16Z)/20:4(5Z,8Z,11Z,14Z)); TG(20:4(5Z,8Z,11Z,14Z)/22:4(7Z,10Z,13Z,16Z)/22:2(13Z,16Z)); TG(20:4(5Z,8Z,11Z,14Z)/22:4(7Z,10Z,13Z,16Z)/22:4(7Z,10Z,13Z,16Z)); TG(20:4(5Z,8Z,11Z,14Z)/22:4(7Z,10Z,13Z,16Z)/22:5(4Z,7Z,10Z,13Z,16Z)); TG(20:4(5Z,8Z,11Z,14Z)/22:4(7Z,10Z,13Z,16Z)/18:3(9Z,12Z,15Z)); TG(20:4(5Z,8Z,11Z,14Z)/22:4(7Z,10Z,13Z,16Z)/18:4(6Z,9Z,12Z,15Z)); TG(20:4(5Z,8Z,11Z,14Z)/22:4(7Z,10Z,13Z,16Z)/20:4(8Z,11Z,14Z,17Z)); TG(20:4(5Z,8Z,11Z,14Z)/22:4(7Z,10Z,13Z,16Z)/20:5(5Z,8Z,11Z,14Z,17Z)); TG(20:4(5Z,8Z,11Z,14Z)/22:4(7Z,10Z,13Z,16Z)/22:5(7Z,10Z,13Z,16Z,19Z)); TG(20:4(5Z,8Z,11Z,14Z)/22:4(7Z,10Z,13Z,16Z)/22:6(4Z,7Z,10Z,13Z,16Z,19Z)); TG(20:4(5Z,8Z,11Z,14Z)/22:4(7Z,10Z,13Z,16Z)/O-18:0); TG(20:4(5Z,8Z,11Z,14Z)/22:5(4Z,7Z,10Z,13Z,16Z)/20:4(5Z,8Z,11Z,14Z)); TG(20:4(5Z,8Z,11Z,14Z)/22:5(4Z,7Z,10Z,13Z,16Z)/22:2(13Z,16Z)); TG(20:4(5Z,8Z,11Z,14Z)/22:5(4Z,7Z,10Z,13Z,16Z)/22:4(7Z,10Z,13Z,16Z)); TG(20:4(5Z,8Z,11Z,14Z)/22:5(4Z,7Z,10Z,13Z,16Z)/22:5(4Z,7Z,10Z,13Z,16Z)); TG(20:4(5Z,8Z,11Z,14Z)/22:5(4Z,7Z,10Z,13Z,16Z)/18:3(9Z,12Z,15Z)); TG(20:4(5Z,8Z,11Z,14Z)/22:5(4Z,7Z,10Z,13Z,16Z)/18:4(6Z,9Z,12Z,15Z)); TG(20:4(5Z,8Z,11Z,14Z)/22:5(4Z,7Z,10Z,13Z,16Z)/20:4(8Z,11Z,14Z,17Z)); TG(20:4(5Z,8Z,11Z,14Z)/22:5(4Z,7Z,10Z,13Z,16Z)/20:5(5Z,8Z,11Z,14Z,17Z)); TG(20:4(5Z,8Z,11Z,14Z)/22:5(4Z,7Z,10Z,13Z,16Z)/22:5(7Z,10Z,13Z,16Z,19Z)); TG(20:4(5Z,8Z,11Z,14Z)/22:5(4Z,7Z,10Z,13Z,16Z)/22:6(4Z,7Z,10Z,13Z,16Z,19Z)); TG(20:4(5Z,8Z,11Z,14Z)/22:5(4Z,7Z,10Z,13Z,16Z)/O-18:0); TG(20:4(5Z,8Z,11Z,14Z)/18:3(9Z,12Z,15Z)/20:4(5Z,8Z,11Z,14Z)); TG(20:4(5Z,8Z,11Z,14Z)/18:3(9Z,12Z,15Z)/22:2(13Z,16Z)); TG(20:4(5Z,8Z,11Z,14Z)/18:3(9Z,12Z,15Z)/22:4(7Z,10Z,13Z,16Z)); TG(20:4(5Z,8Z,11Z,14Z)/18:3(9Z,12Z,15Z)/22:5(4Z,7Z,10Z,13Z,16Z)); TG(20:4(5Z,8Z,11Z,14Z)/18:3(9Z,12Z,15Z)/18:3(9Z,12Z,15Z)); TG(20:4(5Z,8Z,11Z,14Z)/18:3(9Z,12Z,15Z)/18:4(6Z,9Z,12Z,15Z)); TG(20:4(5Z,8Z,11Z,14Z)/18:3(9Z,12Z,15Z)/20:4(8Z,11Z,14Z,17Z)); TG(20:4(5Z,8Z,11Z,14Z)/18:3(9Z,12Z,15Z)/20:5(5Z,8Z,11Z,14Z,17Z)); TG(20:4(5Z,8Z,11Z,14Z)/18:3(9Z,12Z,15Z)/22:5(7Z,10Z,13Z,16Z,19Z)); TG(20:4(5Z,8Z,11Z,14Z)/18:3(9Z,12Z,15Z)/22:6(4Z,7Z,10Z,13Z,16Z,19Z)); TG(20:4(5Z,8Z,11Z,14Z)/18:3(9Z,12Z,15Z)/O-18:0); TG(20:4(5Z,8Z,11Z,14Z)/18:4(6Z,9Z,12Z,15Z)/20:4(5Z,8Z,11Z,14Z)); TG(20:4(5Z,8Z,11Z,14Z)/18:4(6Z,9Z,12Z,15Z)/22:2(13Z,16Z)); TG(20:4(5Z,8Z,11Z,14Z)/18:4(6Z,9Z,12Z,15Z)/22:4(7Z,10Z,13Z,16Z)); TG(20:4(5Z,8Z,11Z,14Z)/18:4(6Z,9Z,12Z,15Z)/22:5(4Z,7Z,10Z,13Z,16Z)); TG(20:4(5Z,8Z,11Z,14Z)/18:4(6Z,9Z,12Z,15Z)/18:3(9Z,12Z,15Z)); TG(20:4(5Z,8Z,11Z,14Z)/18:4(6Z,9Z,12Z,15Z)/18:4(6Z,9Z,12Z,15Z)); TG(20:4(5Z,8Z,11Z,14Z)/18:4(6Z,9Z,12Z,15Z)/20:4(8Z,11Z,14Z,17Z)); TG(20:4(5Z,8Z,11Z,14Z)/18:4(6Z,9Z,12Z,15Z)/20:5(5Z,8Z,11Z,14Z,17Z)); TG(20:4(5Z,8Z,11Z,14Z)/18:4(6Z,9Z,12Z,15Z)/22:5(7Z,10Z,13Z,16Z,19Z)); TG(20:4(5Z,8Z,11Z,14Z)/18:4(6Z,9Z,12Z,15Z)/22:6(4Z,7Z,10Z,13Z,16Z,19Z)); TG(20:4(5Z,8Z,11Z,14Z)/18:4(6Z,9Z,12Z,15Z)/O-18:0); TG(20:4(5Z,8Z,11Z,14Z)/20:4(8Z,11Z,14Z,17Z)/20:4(5Z,8Z,11Z,14Z)); TG(20:4(5Z,8Z,11Z,14Z)/20:4(8Z,11Z,14Z,17Z)/22:2(13Z,16Z)); TG(20:4(5Z,8Z,11Z,14Z)/20:4(8Z,11Z,14Z,17Z)/22:4(7Z,10Z,13Z,16Z)); TG(20:4(5Z,8Z,11Z,14Z)/20:4(8Z,11Z,14Z,17Z)/22:5(4Z,7Z,10Z,13Z,16Z)); TG(20:4(5Z,8Z,11Z,14Z)/20:4(8Z,11Z,14Z,17Z)/18:3(9Z,12Z,15Z)); TG(20:4(5Z,8Z,11Z,14Z)/20:4(8Z,11Z,14Z,17Z)/18:4(6Z,9Z,12Z,15Z)); TG(20:4(5Z,8Z,11Z,14Z)/20:4(8Z,11Z,14Z,17Z)/20:4(8Z,11Z,14Z,17Z)); TG(20:4(5Z,8Z,11Z,14Z)/20:4(8Z,11Z,14Z,17Z)/20:5(5Z,8Z,11Z,14Z,17Z)); TG(20:4(5Z,8Z,11Z,14Z)/20:4(8Z,11Z,14Z,17Z)/22:5(7Z,10Z,13Z,16Z,19Z)); TG(20:4(5Z,8Z,11Z,14Z)/20:4(8Z,11Z,14Z,17Z)/22:6(4Z,7Z,10Z,13Z,16Z,19Z)); TG(20:4(5Z,8Z,11Z,14Z)/20:4(8Z,11Z,14Z,17Z)/O-18:0); TG(20:4(5Z,8Z,11Z,14Z)/20:5(5Z,8Z,11Z,14Z,17Z)/20:4(5Z,8Z,11Z,14Z)); TG(20:4(5Z,8Z,11Z,14Z)/20:5(5Z,8Z,11Z,14Z,17Z)/22:2(13Z,16Z)); TG(20:4(5Z,8Z,11Z,14Z)/20:5(5Z,8Z,11Z,14Z,17Z)/22:4(7Z,10Z,13Z,16Z)); TG(20:4(5Z,8Z,11Z,14Z)/20:5(5Z,8Z,11Z,14Z,17Z)/22:5(4Z,7Z,10Z,13Z,16Z)); TG(20:4(5Z,8Z,11Z,14Z)/20:5(5Z,8Z,11Z,14Z,17Z)/18:3(9Z,12Z,15Z)); TG(20:4(5Z,8Z,11Z,14Z)/20:5(5Z,8Z,11Z,14Z,17Z)/18:4(6Z,9Z,12Z,15Z)); TG(20:4(5Z,8Z,11Z,14Z)/20:5(5Z,8Z,11Z,14Z,17Z)/20:4(8Z,11Z,14Z,17Z)); TG(20:4(5Z,8Z,11Z,14Z)/20:5(5Z,8Z,11Z,14Z,17Z)/20:5(5Z,8Z,11Z,14Z,17Z)); TG(20:4(5Z,8Z,11Z,14Z)/20:5(5Z,8Z,11Z,14Z,17Z)/22:5(7Z,10Z,13Z,16Z,19Z)); TG(20:4(5Z,8Z,11Z,14Z)/20:5(5Z,8Z,11Z,14Z,17Z)/22:6(4Z,7Z,10Z,13Z,16Z,19Z)); TG(20:4(5Z,8Z,11Z,14Z)/20:5(5Z,8Z,11Z,14Z,17Z)/O-18:0); TG(20:4(5Z,8Z,11Z,14Z)/22:5(7Z,10Z,13Z,16Z,19Z)/20:4(5Z,8Z,11Z,14Z)); TG(20:4(5Z,8Z,11Z,14Z)/22:5(7Z,10Z,13Z,16Z,19Z)/22:2(13Z,16Z)); TG(20:4(5Z,8Z,11Z,14Z)/22:5(7Z,10Z,13Z,16Z,19Z)/22:4(7Z,10Z,13Z,16Z)); TG(20:4(5Z,8Z,11Z,14Z)/22:5(7Z,10Z,13Z,16Z,19Z)/22:5(4Z,7Z,10Z,13Z,16Z)); TG(20:4(5Z,8Z,11Z,14Z)/22:5(7Z,10Z,13Z,16Z,19Z)/18:3(9Z,12Z,15Z)); TG(20:4(5Z,8Z,11Z,14Z)/22:5(7Z,10Z,13Z,16Z,19Z)/18:4(6Z,9Z,12Z,15Z)); TG(20:4(5Z,8Z,11Z,14Z)/22:5(7Z,10Z,13Z,16Z,19Z)/20:4(8Z,11Z,14Z,17Z)); TG(20:4(5Z,8Z,11Z,14Z)/22:5(7Z,10Z,13Z,16Z,19Z)/20:5(5Z,8Z,11Z,14Z,17Z)); TG(20:4(5Z,8Z,11Z,14Z)/22:5(7Z,10Z,13Z,16Z,19Z)/22:5(7Z,10Z,13Z,16Z,19Z)); TG(20:4(5Z,8Z,11Z,14Z)/22:5(7Z,10Z,13Z,16Z,19Z)/22:6(4Z,7Z,10Z,13Z,16Z,19Z)); TG(20:4(5Z,8Z,11Z,14Z)/22:5(7Z,10Z,13Z,16Z,19Z)/O-18:0); TG(20:4(5Z,8Z,11Z,14Z)/22:6(4Z,7Z,10Z,13Z,16Z,19Z)/20:4(5Z,8Z,11Z,14Z)); TG(20:4(5Z,8Z,11Z,14Z)/22:6(4Z,7Z,10Z,13Z,16Z,19Z)/22:2(13Z,16Z)); TG(20:4(5Z,8Z,11Z,14Z)/22:6(4Z,7Z,10Z,13Z,16Z,19Z)/22:4(7Z,10Z,13Z,16Z)); TG(20:4(5Z,8Z,11Z,14Z)/22:6(4Z,7Z,10Z,13Z,16Z,19Z)/22:5(4Z,7Z,10Z,13Z,16Z)); TG(20:4(5Z,8Z,11Z,14Z)/22:6(4Z,7Z,10Z,13Z,16Z,19Z)/18:3(9Z,12Z,15Z)); TG(20:4(5Z,8Z,11Z,14Z)/22:6(4Z,7Z,10Z,13Z,16Z,19Z)/18:4(6Z,9Z,12Z,15Z)); TG(20:4(5Z,8Z,11Z,14Z)/22:6(4Z,7Z,10Z,13Z,16Z,19Z)/20:4(8Z,11Z,14Z,17Z)); TG(20:4(5Z,8Z,11Z,14Z)/22:6(4Z,7Z,10Z,13Z,16Z,19Z)/20:5(5Z,8Z,11Z,14Z,17Z)); TG(20:4(5Z,8Z,11Z,14Z)/22:6(4Z,7Z,10Z,13Z,16Z,19Z)/22:5(7Z,10Z,13Z,16Z,19Z)); TG(20:4(5Z,8Z,11Z,14Z)/22:6(4Z,7Z,10Z,13Z,16Z,19Z)/22:6(4Z,7Z,10Z,13Z,16Z,19Z)); TG(20:4(5Z,8Z,11Z,14Z)/22:6(4Z,7Z,10Z,13Z,16Z,19Z)/O-18:0); TG(20:4(5Z,8Z,11Z,14Z)/O-18:0/20:4(5Z,8Z,11Z,14Z)); TG(20:4(5Z,8Z,11Z,14Z)/O-18:0/22:2(13Z,16Z)); TG(20:4(5Z,8Z,11Z,14Z)/O-18:0/22:4(7Z,10Z,13Z,16Z)); TG(20:4(5Z,8Z,11Z,14Z)/O-18:0/22:5(4Z,7Z,10Z,13Z,16Z)); TG(20:4(5Z,8Z,11Z,14Z)/O-18:0/18:3(9Z,12Z,15Z)); TG(20:4(5Z,8Z,11Z,14Z)/O-18:0/18:4(6Z,9Z,12Z,15Z)); TG(20:4(5Z,8Z,11Z,14Z)/O-18:0/20:4(8Z,11Z,14Z,17Z)); TG(20:4(5Z,8Z,11Z,14Z)/O-18:0/20:5(5Z,8Z,11Z,14Z,17Z)); TG(20:4(5Z,8Z,11Z,14Z)/O-18:0/22:5(7Z,10Z,13Z,16Z,19Z)); TG(20:4(5Z,8Z,11Z,14Z)/O-18:0/22:6(4Z,7Z,10Z,13Z,16Z,19Z)); TG(22:2(13Z,16Z)/14:0/22:2(13Z,16Z)); TG(22:2(13Z,16Z)/14:0/22:4(7Z,10Z,13Z,16Z)); TG(22:2(13Z,16Z)/14:0/22:5(4Z,7Z,10Z,13Z,16Z)); TG(22:2(13Z,16Z)/14:0/18:3(9Z,12Z,15Z)); TG(22:2(13Z,16Z)/14:0/18:4(6Z,9Z,12Z,15Z)); TG(22:2(13Z,16Z)/14:0/20:4(8Z,11Z,14Z,17Z)); TG(22:2(13Z,16Z)/14:0/20:5(5Z,8Z,11Z,14Z,17Z)); TG(22:2(13Z,16Z)/14:0/22:5(7Z,10Z,13Z,16Z,19Z)); TG(22:2(13Z,16Z)/14:0/22:6(4Z,7Z,10Z,13Z,16Z,19Z)); TG(22:2(13Z,16Z)/14:0/O-18:0); TG(22:2(13Z,16Z)/15:0/22:2(13Z,16Z)); TG(22:2(13Z,16Z)/15:0/22:4(7Z,10Z,13Z,16Z)); TG(22:2(13Z,16Z)/15:0/22:5(4Z,7Z,10Z,13Z,16Z)); TG(22:2(13Z,16Z)/15:0/18:3(9Z,12Z,15Z)); TG(22:2(13Z,16Z)/15:0/18:4(6Z,9Z,12Z,15Z)); TG(22:2(13Z,16Z)/15:0/20:4(8Z,11Z,14Z,17Z)); TG(22:2(13Z,16Z)/15:0/20:5(5Z,8Z,11Z,14Z,17Z)); TG(22:2(13Z,16Z)/15:0/22:5(7Z,10Z,13Z,16Z,19Z)); TG(22:2(13Z,16Z)/15:0/22:6(4Z,7Z,10Z,13Z,16Z,19Z)); TG(22:2(13Z,16Z)/15:0/O-18:0); TG(22:2(13Z,16Z)/16:0/22:2(13Z,16Z)); TG(22:2(13Z,16Z)/16:0/22:4(7Z,10Z,13Z,16Z)); TG(22:2(13Z,16Z)/16:0/22:5(4Z,7Z,10Z,13Z,16Z)); TG(22:2(13Z,16Z)/16:0/18:3(9Z,12Z,15Z)); TG(22:2(13Z,16Z)/16:0/18:4(6Z,9Z,12Z,15Z)); TG(22:2(13Z,16Z)/16:0/20:4(8Z,11Z,14Z,17Z)); TG(22:2(13Z,16Z)/16:0/20:5(5Z,8Z,11Z,14Z,17Z)); TG(22:2(13Z,16Z)/16:0/22:5(7Z,10Z,13Z,16Z,19Z)); TG(22:2(13Z,16Z)/16:0/22:6(4Z,7Z,10Z,13Z,16Z,19Z)); TG(22:2(13Z,16Z)/16:0/O-18:0); TG(22:2(13Z,16Z)/18:0/22:2(13Z,16Z)); TG(22:2(13Z,16Z)/18:0/22:4(7Z,10Z,13Z,16Z)); TG(22:2(13Z,16Z)/18:0/22:5(4Z,7Z,10Z,13Z,16Z)); TG(22:2(13Z,16Z)/18:0/18:3(9Z,12Z,15Z)); TG(22:2(13Z,16Z)/18:0/18:4(6Z,9Z,12Z,15Z)); TG(22:2(13Z,16Z)/18:0/20:4(8Z,11Z,14Z,17Z)); TG(22:2(13Z,16Z)/18:0/20:5(5Z,8Z,11Z,14Z,17Z)); TG(22:2(13Z,16Z)/18:0/22:5(7Z,10Z,13Z,16Z,19Z)); TG(22:2(13Z,16Z)/18:0/22:6(4Z,7Z,10Z,13Z,16Z,19Z)); TG(22:2(13Z,16Z)/18:0/O-18:0); TG(22:2(13Z,16Z)/20:0/22:2(13Z,16Z)); TG(22:2(13Z,16Z)/20:0/22:4(7Z,10Z,13Z,16Z)); TG(22:2(13Z,16Z)/20:0/22:5(4Z,7Z,10Z,13Z,16Z)); TG(22:2(13Z,16Z)/20:0/18:3(9Z,12Z,15Z)); TG(22:2(13Z,16Z)/20:0/18:4(6Z,9Z,12Z,15Z)); TG(22:2(13Z,16Z)/20:0/20:4(8Z,11Z,14Z,17Z)); TG(22:2(13Z,16Z)/20:0/20:5(5Z,8Z,11Z,14Z,17Z)); TG(22:2(13Z,16Z)/20:0/22:5(7Z,10Z,13Z,16Z,19Z)); TG(22:2(13Z,16Z)/20:0/22:6(4Z,7Z,10Z,13Z,16Z,19Z)); TG(22:2(13Z,16Z)/20:0/O-18:0); TG(22:2(13Z,16Z)/22:0/22:2(13Z,16Z)); TG(22:2(13Z,16Z)/22:0/22:4(7Z,10Z,13Z,16Z)); TG(22:2(13Z,16Z)/22:0/22:5(4Z,7Z,10Z,13Z,16Z)); TG(22:2(13Z,16Z)/22:0/18:3(9Z,12Z,15Z)); TG(22:2(13Z,16Z)/22:0/18:4(6Z,9Z,12Z,15Z)); TG(22:2(13Z,16Z)/22:0/20:4(8Z,11Z,14Z,17Z)); TG(22:2(13Z,16Z)/22:0/20:5(5Z,8Z,11Z,14Z,17Z)); TG(22:2(13Z,16Z)/22:0/22:5(7Z,10Z,13Z,16Z,19Z)); TG(22:2(13Z,16Z)/22:0/22:6(4Z,7Z,10Z,13Z,16Z,19Z)); TG(22:2(13Z,16Z)/22:0/O-18:0); TG(22:2(13Z,16Z)/24:0/22:2(13Z,16Z)); TG(22:2(13Z,16Z)/24:0/22:4(7Z,10Z,13Z,16Z)); TG(22:2(13Z,16Z)/24:0/22:5(4Z,7Z,10Z,13Z,16Z)); TG(22:2(13Z,16Z)/24:0/18:3(9Z,12Z,15Z)); TG(22:2(13Z,16Z)/24:0/18:4(6Z,9Z,12Z,15Z)); TG(22:2(13Z,16Z)/24:0/20:4(8Z,11Z,14Z,17Z)); TG(22:2(13Z,16Z)/24:0/20:5(5Z,8Z,11Z,14Z,17Z)); TG(22:2(13Z,16Z)/24:0/22:5(7Z,10Z,13Z,16Z,19Z)); TG(22:2(13Z,16Z)/24:0/22:6(4Z,7Z,10Z,13Z,16Z,19Z)); TG(22:2(13Z,16Z)/24:0/O-18:0); TG(22:2(13Z,16Z)/14:1(9Z)/22:2(13Z,16Z)); TG(22:2(13Z,16Z)/14:1(9Z)/22:4(7Z,10Z,13Z,16Z)); TG(22:2(13Z,16Z)/14:1(9Z)/22:5(4Z,7Z,10Z,13Z,16Z)); TG(22:2(13Z,16Z)/14:1(9Z)/18:3(9Z,12Z,15Z)); TG(22:2(13Z,16Z)/14:1(9Z)/18:4(6Z,9Z,12Z,15Z)); TG(22:2(13Z,16Z)/14:1(9Z)/20:4(8Z,11Z,14Z,17Z)); TG(22:2(13Z,16Z)/14:1(9Z)/20:5(5Z,8Z,11Z,14Z,17Z)); TG(22:2(13Z,16Z)/14:1(9Z)/22:5(7Z,10Z,13Z,16Z,19Z)); TG(22:2(13Z,16Z)/14:1(9Z)/22:6(4Z,7Z,10Z,13Z,16Z,19Z)); TG(22:2(13Z,16Z)/14:1(9Z)/O-18:0); TG(22:2(13Z,16Z)/16:1(9Z)/22:2(13Z,16Z)); TG(22:2(13Z,16Z)/16:1(9Z)/22:4(7Z,10Z,13Z,16Z)); TG(22:2(13Z,16Z)/16:1(9Z)/22:5(4Z,7Z,10Z,13Z,16Z)); TG(22:2(13Z,16Z)/16:1(9Z)/18:3(9Z,12Z,15Z)); TG(22:2(13Z,16Z)/16:1(9Z)/18:4(6Z,9Z,12Z,15Z)); TG(22:2(13Z,16Z)/16:1(9Z)/20:4(8Z,11Z,14Z,17Z)); TG(22:2(13Z,16Z)/16:1(9Z)/20:5(5Z,8Z,11Z,14Z,17Z)); TG(22:2(13Z,16Z)/16:1(9Z)/22:5(7Z,10Z,13Z,16Z,19Z)); TG(22:2(13Z,16Z)/16:1(9Z)/22:6(4Z,7Z,10Z,13Z,16Z,19Z)); TG(22:2(13Z,16Z)/16:1(9Z)/O-18:0); TG(22:2(13Z,16Z)/18:1(11Z)/22:2(13Z,16Z)); TG(22:2(13Z,16Z)/18:1(11Z)/22:4(7Z,10Z,13Z,16Z)); TG(22:2(13Z,16Z)/18:1(11Z)/22:5(4Z,7Z,10Z,13Z,16Z)); TG(22:2(13Z,16Z)/18:1(11Z)/18:3(9Z,12Z,15Z)); TG(22:2(13Z,16Z)/18:1(11Z)/18:4(6Z,9Z,12Z,15Z)); TG(22:2(13Z,16Z)/18:1(11Z)/20:4(8Z,11Z,14Z,17Z)); TG(22:2(13Z,16Z)/18:1(11Z)/20:5(5Z,8Z,11Z,14Z,17Z)); TG(22:2(13Z,16Z)/18:1(11Z)/22:5(7Z,10Z,13Z,16Z,19Z)); TG(22:2(13Z,16Z)/18:1(11Z)/22:6(4Z,7Z,10Z,13Z,16Z,19Z)); TG(22:2(13Z,16Z)/18:1(11Z)/O-18:0); TG(22:2(13Z,16Z)/18:1(9Z)/22:2(13Z,16Z)); TG(22:2(13Z,16Z)/18:1(9Z)/22:4(7Z,10Z,13Z,16Z)); TG(22:2(13Z,16Z)/18:1(9Z)/22:5(4Z,7Z,10Z,13Z,16Z)); TG(22:2(13Z,16Z)/18:1(9Z)/18:3(9Z,12Z,15Z)); TG(22:2(13Z,16Z)/18:1(9Z)/18:4(6Z,9Z,12Z,15Z)); TG(22:2(13Z,16Z)/18:1(9Z)/20:4(8Z,11Z,14Z,17Z)); TG(22:2(13Z,16Z)/18:1(9Z)/20:5(5Z,8Z,11Z,14Z,17Z)); TG(22:2(13Z,16Z)/18:1(9Z)/22:5(7Z,10Z,13Z,16Z,19Z)); TG(22:2(13Z,16Z)/18:1(9Z)/22:6(4Z,7Z,10Z,13Z,16Z,19Z)); TG(22:2(13Z,16Z)/18:1(9Z)/O-18:0); TG(22:2(13Z,16Z)/20:1(11Z)/22:2(13Z,16Z)); TG(22:2(13Z,16Z)/20:1(11Z)/22:4(7Z,10Z,13Z,16Z)); TG(22:2(13Z,16Z)/20:1(11Z)/22:5(4Z,7Z,10Z,13Z,16Z)); TG(22:2(13Z,16Z)/20:1(11Z)/18:3(9Z,12Z,15Z)); TG(22:2(13Z,16Z)/20:1(11Z)/18:4(6Z,9Z,12Z,15Z)); TG(22:2(13Z,16Z)/20:1(11Z)/20:4(8Z,11Z,14Z,17Z)); TG(22:2(13Z,16Z)/20:1(11Z)/20:5(5Z,8Z,11Z,14Z,17Z)); TG(22:2(13Z,16Z)/20:1(11Z)/22:5(7Z,10Z,13Z,16Z,19Z)); TG(22:2(13Z,16Z)/20:1(11Z)/22:6(4Z,7Z,10Z,13Z,16Z,19Z)); TG(22:2(13Z,16Z)/20:1(11Z)/O-18:0); TG(22:2(13Z,16Z)/20:3(5Z,8Z,11Z)/22:2(13Z,16Z)); TG(22:2(13Z,16Z)/20:3(5Z,8Z,11Z)/22:4(7Z,10Z,13Z,16Z)); TG(22:2(13Z,16Z)/20:3(5Z,8Z,11Z)/22:5(4Z,7Z,10Z,13Z,16Z)); TG(22:2(13Z,16Z)/20:3(5Z,8Z,11Z)/18:3(9Z,12Z,15Z)); TG(22:2(13Z,16Z)/20:3(5Z,8Z,11Z)/18:4(6Z,9Z,12Z,15Z)); TG(22:2(13Z,16Z)/20:3(5Z,8Z,11Z)/20:4(8Z,11Z,14Z,17Z)); TG(22:2(13Z,16Z)/20:3(5Z,8Z,11Z)/20:5(5Z,8Z,11Z,14Z,17Z)); TG(22:2(13Z,16Z)/20:3(5Z,8Z,11Z)/22:5(7Z,10Z,13Z,16Z,19Z)); TG(22:2(13Z,16Z)/20:3(5Z,8Z,11Z)/22:6(4Z,7Z,10Z,13Z,16Z,19Z)); TG(22:2(13Z,16Z)/20:3(5Z,8Z,11Z)/O-18:0)

Protein: Protein disulfide-isomerase (gene P4HB, UniProt P07237, HMDBP02802, locus 17q25); also called Cellular thyroid hormone-binding protein, PDI, Prolyl 4-hydroxylase subunit beta, p55 (part 23 of 27)